One subsystem of Path2Models BMID000000141117, a genome-scale metabolic model of Xanthomonas campestris pv. campestris (strain B100): 11 reactions and 7 genes.
The model assigns no subsystems; reactions are grouped by the KEGG pathway of their KEGG reaction, so a group may be only a fragment of its pathway. Arrows are two-way because the pipeline did not curate directions.

- CoA + 5-methyl-3-oxo-4-hexenoyl-CoA <-> acetyl-CoA(4-) + 3-methylbut-2-enoyl-CoA in the intracellular. 3-methylcrotonyl-CoA:acetyl-CoA C-acyltransferase (EC 2.3.1.16), encoded by xccb100_2277.
- CoA + 7-methyl-3-oxooct-6-enoyl-CoA OK <-> acetyl-CoA(4-) + 5-methylhex-4-enoyl-CoA in the intracellular. 7-methyl-3-oxo-6-octenoyl-CoA:acetyl-CoA C-acyltransferase (EC 2.3.1.-, 2.3.1.16), encoded by xccb100_2277.
- FADH2 + (2E)-5-methylhexa-2,4-dienoyl-CoA <-> 5-methylhex-4-enoyl-CoA + FAD in the intracellular. R08092 (EC 1.3.99.-), encoded by xccb100_1734 or xccb100_2758 or xccb100_3042.
- H2O + (2E)-5-methylhexa-2,4-dienoyl-CoA <-> 3-hydroxy-5-methylhex-4-enoyl-CoA in the intracellular. 3-hydroxy-5-methylhex-4-enoyl-CoA hydro-lyase (EC 4.2.1.-, 4.2.1.17), encoded by xccb100_3037.
- H(+) + NADH(2-) + 5-methyl-3-oxo-4-hexenoyl-CoA <-> 3-hydroxy-5-methylhex-4-enoyl-CoA + NAD(+) in the intracellular. 3-hydroxy-5-methylhex-4-enoyl-CoA:NAD+ oxidoreductase (EC 1.1.1.35), encoded by xccb100_3037.
- H2O + (R)-(+)-citronellal + NAD(+) <-> H(+) + H(+) + NADH(2-) + citronellate in the intracellular. R08087 (EC 1.2.1.-), encoded by xccb100_0898.
- H2O + (S)-(-)-citronellal + NAD(+) <-> H(+) + H(+) + NADH(2-) + citronellate in the intracellular. R08096 (EC 1.2.1.-), encoded by xccb100_0898.
- (R)-(+)-citronellol + NAD(+) <-> H(+) + NADH(2-) + (R)-(+)-citronellal in the intracellular. alcohol dehydrogenase [NAD(P)+] (EC 1.1.1.-), encoded by xccb100_0898.
- H(+) + (R)-(+)-citronellal + NADPH <-> NADP(+) + (R)-(+)-citronellol in the intracellular. R08084 (EC 1.1.1.183), encoded by xccb100_0898.
- H(+) + NADH(2-) + (S)-(-)-citronellal <-> NAD(+) + (S)-(-)-citronellol in the intracellular. alcohol dehydrogenase [NAD(P)+] (EC 1.1.1.-), encoded by xccb100_0898.
- 4 H(+) + acetate + 7-methyl-3-oxooct-6-enoyl-CoA OK <-> 4 H(+) + 3-hydroxy-3-(4-methylpent-3-en-1-yl)glutaryl-CoA(5-) in the intracellular. 3-hydroxy-3-(4-methylpent-3-en-1-yl)glutaryl-CoA acetate-lyase (7-methyl-3-oxooct-6-enoyl-CoA-forming) (EC 4.1.3.26, 4.1.3.4), encoded by xccb100_2120.

Subsystem: Geraniol degradation